KBase model GCF_000014225.1: Inorganic Ion Transport and Metabolism
Organism: Paraglaciecola sp. T6c
7 reactions and 9 genes.
The model file names no subsystems; reactions are grouped by the subsystem or pathway that their identifiers have in BiGG, VMH, KEGG or MetaCyc, so a group may be only a fragment of its pathway.

1. nitrite transport in via proton symport, reversible
   H+ [extracellular space] + Nitrite [extracellular space] <=> H+ [cytosol] + Nitrite [cytosol]
   Genes: PATL_RS12345 and PATL_RS17705

2. Cadmium-translocating P-type ATPase, EC 3.6.3.3, 3.6.3.46, 3.A.3.-.-
   H2O [cytosol] + ATP [cytosol] + Cd2+ [cytosol] => ADP [cytosol] + Phosphate [cytosol] + H+ [cytosol] + Cd2+ [extracellular space]
   Genes: PATL_RS10675

3. iron (II) transport via ABC system
   H2O [cytosol] + ATP [cytosol] + Fe2+ [extracellular space] => ADP [cytosol] + Phosphate [cytosol] + H+ [cytosol] + Fe2+ [cytosol]
   Genes: PATL_RS08735

4. phosphate-transporting ATPase, EC 3.6.3.27, 3.A.1.7.-, 7.3.2.1
   H2O [cytosol] + ATP [cytosol] + Phosphate [extracellular space] <=> ADP [cytosol] + 2 Phosphate [cytosol] + H+ [cytosol]
   Genes: PATL_RS17010 and PATL_RS17000 and PATL_RS17005 and PATL_RS16995

5. sulfate-transporting ATPase, EC 3.6.3.25
   H2O [cytosol] + ATP [cytosol] + Sulfate [extracellular space] => ADP [cytosol] + Phosphate [cytosol] + Sulfate [cytosol] + H+ [cytosol]
   Genes: PATL_RS09045

6. ATP phosphohydrolase (ferric-ion-transporting), EC 3.6.3.30, 7.2.2.e
   H2O [cytosol] + ATP [cytosol] + fe3 [extracellular space] => ADP [cytosol] + Phosphate [cytosol] + H+ [cytosol] + fe3 [cytosol]

7. Mercury (Hg+2) ABC transporter
   H2O [cytosol] + ATP [cytosol] + Hg2+ [cytosol] => ADP [cytosol] + Phosphate [cytosol] + H+ [cytosol] + Hg2+ [extracellular space]
   Genes: PATL_RS10675